# Cardiolipin Biosynthesis CL(a-13:0/14:0/a-15:0/21:0) (SMP0309429)

Organism: Mus musculus
Category: Metabolite Pathway / Metabolic

## Description
Cardiolipin (CL) is an important component of the inner mitochondrial membrane where it constitutes about 20% of the total lipid composition. It is essential for the optimal function of numerous enzymes that are involved in mitochondrial energy metabolism (Wikipedia). Cardiolipin biosynthesis occurs mainly in the mitochondria, but there also exists an alternative synthesis route for CDP-diacylglycerol that takes place in the endoplasmic reticulum. This second route may supplement this pathway. All membrane-localized enzymes are coloured dark green in the image. First, dihydroxyacetone phosphate (or glycerone phosphate) from glycolysis is used by the cytosolic enzyme glycerol-3-phosphate dehydrogenase [NAD(+)] to synthesize sn-glycerol 3-phosphate. Second, the mitochondrial outer membrane enzyme glycerol-3-phosphate acyltransferase esterifies an acyl-group to the sn-1 position of sn-glycerol 3-phosphate to form 1-acyl-sn-glycerol 3-phosphate (lysophosphatidic acid or LPA). Third, the enzyme 1-acyl-sn-glycerol-3-phosphate acyltransferase converts LPA into phosphatidic acid (PA or 1,2-diacyl-sn-glycerol 3-phosphate) by esterifying an acyl-group to the sn-2 position of the glycerol backbone. PA is then transferred to the inner mitochondrial membrane to continue cardiolipin synthesis. Fourth, magnesium-dependent phosphatidate cytidylyltransferase catalyzes the conversion of PA into CDP-diacylglycerol. Fifth, CDP-diacylglycerol--glycerol-3-phosphate 3-phosphatidyltransferase synthesizes phosphatidylglycerophosphate (PGP). Sixth, phosphatidylglycerophosphatase and protein-tyrosine phosphatase dephosphorylates PGP to form phosphatidylglycerol (PG). Last, cardiolipin synthase catalyzes the synthesis of cardiolipin by transferring a phosphatidyl group from a second CDP-diacylglycerol to PG. It requires a divalent metal cation cofactor.

## References
PMID 3027100, PMID 3755721, PMID 3015943, PMID 1721057, PMID 16682971, PMID 16141072